Cardiolipin Biosynthesis CL(11:0/11:0/12:0/i-15:0) (SMP0256872)

Organism: Mus musculus
Category: Metabolite Pathway / Metabolic

Summary:
Cardiolipin (CL) is an important component of the inner mitochondrial membrane where it constitutes about 20% of the total lipid composition. It is essential for the optimal function of numerous enzymes that are involved in mitochondrial energy metabolism (Wikipedia). Cardiolipin biosynthesis occurs mainly in the mitochondria, but there also exists an alternative synthesis route for CDP-diacylglycerol that takes place in the endoplasmic reticulum. This second route may supplement this pathway. All membrane-localized enzymes are coloured dark green in the image. First, dihydroxyacetone phosphate (or glycerone phosphate) from glycolysis is used by the cytosolic enzyme glycerol-3-phosphate dehydrogenase [NAD(+)] to synthesize sn-glycerol 3-phosphate. Second, the mitochondrial outer membrane enzyme glycerol-3-phosphate acyltransferase esterifies an acyl-group to the sn-1 position of sn-glycerol 3-phosphate to form 1-acyl-sn-glycerol 3-phosphate (lysophosphatidic acid or LPA). Third, the enzyme 1-acyl-sn-glycerol-3-phosphate acyltransferase converts LPA into phosphatidic acid (PA or 1,2-diacyl-sn-glycerol 3-phosphate) by esterifying an acyl-group to the sn-2 position of the glycerol backbone. PA is then transferred to the inner mitochondrial membrane to continue cardiolipin synthesis. Fourth, magnesium-dependent phosphatidate cytidylyltransferase catalyzes the conversion of PA into CDP-diacylglycerol. Fifth, CDP-diacylglycerol--glycerol-3-phosphate 3-phosphatidyltransferase synthesizes phosphatidylglycerophosphate (PGP). Sixth, phosphatidylglycerophosphatase and protein-tyrosine phosphatase dephosphorylates PGP to form phosphatidylglycerol (PG). Last, cardiolipin synthase catalyzes the synthesis of cardiolipin by transferring a phosphatidyl group from a second CDP-diacylglycerol to PG. It requires a divalent metal cation cofactor.

Reactions among these elements:
1. Dihydroxyacetone phosphate + NADH => Glycerol 3-phosphate + NAD; catalyst: Glycerol-3-phosphate dehydrogenase [NAD(+)], cytoplasmic (Gpd1)

Proteins:
Glycerol-3-phosphate dehydrogenase [NAD(+)], cytoplasmic (Gpd1, P13707); Glycerol-3-phosphate dehydrogenase [NAD(+)], cytoplasmic (Gpd1, Q5DTS5); 1-Acyl-sn-glycerol-3-phosphate acyltransferase epsilon (Agpat5, Q9D1E8); 1-acyl-sn-glycerol-3-phosphate acyltransferase epsilon (Agpat5, Q8CGN6); Phosphatidate cytidylyltransferase 2 (Cds2, Q99L43); Phosphatidate cytidylyltransferase 2 (Cds2, Q6NSU1); CDP-diacylglycerol--glycerol-3-phosphate 3-phosphatidyltransferase, mitochondrial (Pgs1, Q8BHF7); CDP-diacylglycerol--glycerol-3-phosphate 3-phosphatidyltransferase, mitochondrial (Pgs1, Q8R4R7); Phosphatidylglycerophosphatase and protein-tyrosine phosphatase 1 (Ptpmt1, Q66GT5); Phosphatidylglycerophosphatase and protein-tyrosine phosphatase 1 (Ptpmt1, Q9D622); Glycerol-3-phosphate acyltransferase; Cardiolipin synthase

Genes in the diagram:
Gpam, Crls1

Metabolites:
Coenzyme A; Cytidine monophosphate; Cytidine triphosphate; Dihydroxyacetone phosphate; Glycerol 3-phosphate; Hydrogen Ion; NAD; NADH; PG(16:0/16:0); Phosphate; Pyrophosphate; Undecanoyl-CoA; Water

References:
PMID 3027100, PMID 3755721, PMID 3015943, PMID 1721057, PMID 16682971, PMID 16141072